Biosynthesis of cofactors - Pannonibacter phragmitetus (part 1 of 2)
KEGG pathway pphr01240
Organism: Pannonibacter phragmitetus (Prokaryotes > Bacteria > Alphaproteobacteria > Pannonibacter)
Derived from the reference map by orthology, which does not show that the pathway is active here.
Class: Pathway map

Cobalamin biosynthesis, aerobic, uroporphyrinogen III => precorrin 2 => cobyrinate a,c-diamide (module M00925, complete in this genome)
Step 1: Uroporphyrinogen III => Precorrin 2. 2 S-Adenosyl-L-methionine + Uroporphyrinogen III <=> 2 S-Adenosyl-L-homocysteine + Precorrin 2 (R03194, EC 2.1.1.107). Catalysed by uroporphyrin-III C-methyltransferase / precorrin-2 dehydrogenase / sirohydrochlorin ferrochelatase: APZ00_02045, APZ00_12130; uroporphyrin-III C-methyltransferase: APZ00_04170.
Step 2: Precorrin 2 => Precorrin 3A. S-Adenosyl-L-methionine + Precorrin 2 <=> S-Adenosyl-L-homocysteine + Precorrin 3A + H+ (R03948, EC 2.1.1.130). Catalysed by precorrin-2/cobalt-factor-2 C20-methyltransferase: APZ00_04940.
Step 3: Precorrin 3A => Precorrin 3B. Precorrin 3A + Oxygen + NADH + H+ <=> Precorrin 3B + NAD+ + H2O (R05217, EC 1.14.13.83). Catalysed by precorrin-3B synthase: APZ00_04930.
Step 4: Precorrin 3B => Precorrin 4. S-Adenosyl-L-methionine + Precorrin 3B <=> S-Adenosyl-L-homocysteine + Precorrin 4 (R05180, EC 2.1.1.131). Catalysed by precorrin-3B C17-methyltransferase / cobalt-factor III methyltransferase: APZ00_04945.
Step 5: Precorrin 4 => Precorrin 5. S-Adenosyl-L-methionine + Precorrin 4 <=> S-Adenosyl-L-homocysteine + Precorrin 5 (R05181, EC 2.1.1.133). Catalysed by precorrin-4/cobalt-precorrin-4 C11-methyltransferase: APZ00_04960.
Step 6: Precorrin 5 => Precorrin 6X. Precorrin 6X + Acetate + S-Adenosyl-L-homocysteine <=> Precorrin 5 + S-Adenosyl-L-methionine + H2O (R05219, EC 2.1.1.152). Catalysed by precorrin-6A synthase: APZ00_04925.
Step 7: Precorrin 6X => Precorrin 6Y. Precorrin 6Y + NADP+ <=> Precorrin 6X + NADPH + H+ (R05150, EC 1.3.1.54). Catalysed by precorrin-6A/cobalt-precorrin-6A reductase: APZ00_04950.
Step 8: Precorrin 6Y => Precorrin 8X. 2 S-Adenosyl-L-methionine + Precorrin 6Y <=> 2 S-Adenosyl-L-homocysteine + Precorrin 8X + CO2 (R05149, EC 2.1.1.132). Catalysed by precorrin-6B C5,15-methyltransferase / cobalt-precorrin-6B C5,C15-methyltransferase: APZ00_04955.
Step 9: Precorrin 8X <=> Hydrogenobyrinate (R05177, EC 5.4.99.61). Catalysed by precorrin-8X/cobalt-precorrin-8 methylmutase: cobH (APZ00_04935).
Step 10: Hydrogenobyrinate => Hydrogenobyrinate a,c diamide. Hydrogenobyrinate + 2 L-Glutamine + 2 ATP + 2 H2O <=> Hydrogenobyrinate a,c diamide + 2 Orthophosphate + 2 L-Glutamate + 2 ADP (R05224, EC 6.3.5.9). Catalysed by cobyrinic acid a,c-diamide synthase: APZ00_04165.
Step 11: Hydrogenobyrinate a,c diamide => Cob(II)yrinate a,c diamide. Hydrogenobyrinate a,c diamide + Cobalt ion + ATP + H2O <=> Cob(II)yrinate a,c diamide + Orthophosphate + ADP + H+ (R05227, EC 6.6.1.2). Catalysed by cobaltochelatase CobN: APZ00_21340; cobaltochelatase CobS: APZ00_07735; cobaltochelatase CobT: APZ00_07730.

NAD biosynthesis, aspartate => quinolinate => NAD (module M00115, complete in this genome)
Step 1: L-Aspartate => Iminoaspartate. L-Aspartate + Oxygen <=> Iminoaspartate + Hydrogen peroxide (R00481, EC 1.4.3.16). Catalysed by L-aspartate oxidase: APZ00_00785. Alternatively: L-Aspartate + NAD+ <=> Iminoaspartate + NADH + H+ (R07410, EC 1.4.1.21). Catalysed by aspartate dehydrogenase: APZ00_22210. Alternatively: L-Aspartate + NADP+ <=> Iminoaspartate + NADPH + H+ (R07407, EC 1.4.1.21). Catalysed by aspartate dehydrogenase: APZ00_22210.
Step 2: Iminoaspartate => Quinolinate. Quinolinate + 2 H2O + Orthophosphate <=> Iminoaspartate + Glycerone phosphate (R04292, EC 2.5.1.72). Catalysed by quinolinate synthase: APZ00_00780.
Step 3: Quinolinate => Nicotinate D-ribonucleotide. Nicotinate D-ribonucleotide + Diphosphate + CO2 <=> Quinolinate + 5-Phospho-alpha-D-ribose 1-diphosphate (R03348, EC 2.4.2.19). Catalysed by nicotinate-nucleotide pyrophosphorylase (carboxylating): APZ00_00790.
Step 4: Nicotinate D-ribonucleotide => Deamino-NAD+. ATP + Nicotinate D-ribonucleotide <=> Diphosphate + Deamino-NAD+ (R03005, EC 2.7.7.18). Catalysed by nicotinate-nucleotide adenylyltransferase: APZ00_05800.
Step 5: Deamino-NAD+ => NAD+. ATP + Deamino-NAD+ + Ammonia <=> AMP + Diphosphate + NAD+ (R00189, EC 6.3.1.5). Catalysed by NAD+ synthase: APZ00_22620.

Pyrimidine ribonucleotide biosynthesis, UMP => UDP/UTP,CDP/CTP (module M00052, complete in this genome)
Step 1: UMP <=> UDP. ATP + UMP <=> ADP + UDP (R00158, EC 2.7.4.22). Catalysed by uridylate kinase: pyrH (APZ00_17620).
Step 2: UDP <=> UTP. ATP + UDP <=> ADP + UTP (R00156, EC 2.7.4.6). Catalysed by nucleoside-diphosphate kinase: ndk (APZ00_18395).
Step 3: UTP => CTP. ATP + UTP + Ammonia <=> ADP + Orthophosphate + CTP (R00571, EC 6.3.4.2). Catalysed by CTP synthase: APZ00_17985. Alternatively: ATP + UTP + L-Glutamine + H2O <=> ADP + Orthophosphate + CTP + L-Glutamate (R00573, EC 6.3.4.2). Catalysed by CTP synthase: APZ00_17985.
Step 4: CTP <=> CDP. ATP + CDP <=> ADP + CTP (R00570, EC 2.7.4.6). Catalysed by nucleoside-diphosphate kinase: ndk.

Coenzyme A biosynthesis, pantothenate => CoA (module M00120, complete in this genome)
Step 1: Pantothenate => D-4'-Phosphopantothenate. ATP + Pantothenate <=> ADP + D-4'-Phosphopantothenate (R03018, EC 2.7.1.33). Catalysed by type I pantothenate kinase: APZ00_04675.
Step 2: D-4'-Phosphopantothenate => (R)-4'-Phosphopantothenoyl-L-cysteine. CTP + D-4'-Phosphopantothenate + L-Cysteine <=> CMP + Diphosphate + (R)-4'-Phosphopantothenoyl-L-cysteine (R04231, EC 6.3.2.5). Catalysed by phosphopantothenoylcysteine decarboxylase / phosphopantothenate---cysteine ligase: APZ00_06110.
Step 3: (R)-4'-Phosphopantothenoyl-L-cysteine => Pantetheine 4'-phosphate. (R)-4'-Phosphopantothenoyl-L-cysteine <=> Pantetheine 4'-phosphate + CO2 (R03269, EC 4.1.1.36). Catalysed by phosphopantothenoylcysteine decarboxylase / phosphopantothenate---cysteine ligase: APZ00_06110.
Step 4: Pantetheine 4'-phosphate => Dephospho-CoA. ATP + Pantetheine 4'-phosphate <=> Diphosphate + Dephospho-CoA (R03035, EC 2.7.7.3). Catalysed by pantetheine-phosphate adenylyltransferase: APZ00_18610.
Step 5: Dephospho-CoA => CoA. ATP + Dephospho-CoA <=> ADP + CoA (R00130, EC 2.7.1.24). Catalysed by dephospho-CoA kinase: APZ00_06510.

Molybdenum cofactor biosynthesis, GTP => molybdenum cofactor (module M00880, complete in this genome)
Step 1: GTP => (8S)-3',8-Cyclo-7,8-dihydroguanosine 5'-triphosphate. GTP + S-Adenosyl-L-methionine + Reduced acceptor <=> (8S)-3',8-Cyclo-7,8-dihydroguanosine 5'-triphosphate + 5'-Deoxyadenosine + L-Methionine + Acceptor (R09394, EC 4.1.99.22). Catalysed by GTP 3',8-cyclase: APZ00_01880.
Step 2: (8S)-3',8-Cyclo-7,8-dihydroguanosine 5'-triphosphate => Precursor Z. (8S)-3',8-Cyclo-7,8-dihydroguanosine 5'-triphosphate + H2O <=> Precursor Z + Diphosphate (R11372, EC 4.6.1.17). Catalysed by cyclic pyranopterin monophosphate synthase: moaC (APZ00_17955).
Step 3: Precursor Z => Molybdopterin. Precursor Z + 2 Thiocarboxy-[sulfur-carrier protein] <=> Molybdopterin + 2 Sulfur-carrier protein (R09395, EC 2.8.1.12). Catalysed by molybdopterin synthase catalytic subunit: APZ00_13560.
Step 4: Molybdopterin => Adenylated molybdopterin. ATP + Molybdopterin <=> Diphosphate + Adenylated molybdopterin (R09726, EC 2.7.7.75). Catalysed by molybdopterin adenylyltransferase: APZ00_01325; molybdopterin adenylyltransferase: APZ00_11680.
Step 5: Adenylated molybdopterin => Molybdoenzyme molybdenum cofactor. Adenylated molybdopterin + Molybdate <=> Molybdoenzyme molybdenum cofactor + AMP + H2O (R09735, EC 2.10.1.1). Catalysed by molybdopterin molybdotransferase: APZ00_17950, APZ00_23385.

Adenine ribonucleotide biosynthesis, IMP => ADP,ATP (module M00049, complete in this genome)
Step 1: IMP => N6-(1,2-Dicarboxyethyl)-AMP. GTP + IMP + L-Aspartate <=> GDP + Orthophosphate + N6-(1,2-Dicarboxyethyl)-AMP (R01135, EC 6.3.4.4). Catalysed by adenylosuccinate synthase: APZ00_09620.
Step 2: N6-(1,2-Dicarboxyethyl)-AMP => AMP. N6-(1,2-Dicarboxyethyl)-AMP <=> Fumarate + AMP (R01083, EC 4.3.2.2). Catalysed by adenylosuccinate lyase: APZ00_15445.
Step 3: AMP => ADP. ATP + AMP <=> 2 ADP (R00127, EC 2.7.4.3). Catalysed by adenylate kinase: APZ00_21550.
Step 4: ADP => ATP. ATP + NDP <=> ADP + Nucleoside triphosphate (R00331, EC 2.7.4.6). Catalysed by nucleoside-diphosphate kinase: ndk.

C1-unit interconversion, prokaryotes (module M00140, complete in this genome)
Step 1: Tetrahydrofolate => 5,10-Methylenetetrahydrofolate. 5,10-Methylenetetrahydrofolate + Glycine + H2O <=> Tetrahydrofolate + L-Serine (R00945, EC 2.1.2.1). Catalysed by glycine hydroxymethyltransferase: APZ00_03870, glyA (APZ00_21015), glyA (APZ00_22035).
Step 2: 5,10-Methylenetetrahydrofolate <=> 5,10-Methenyltetrahydrofolate. 5,10-Methylenetetrahydrofolate + NADP+ <=> 5,10-Methenyltetrahydrofolate + NADPH (R01220, EC 1.5.1.5). Catalysed by methylenetetrahydrofolate dehydrogenase (NADP+) / methenyltetrahydrofolate cyclohydrolase: APZ00_21060, APZ00_22740.
Step 3: 5,10-Methenyltetrahydrofolate <=> 10-Formyltetrahydrofolate. 5,10-Methenyltetrahydrofolate + H2O <=> 10-Formyltetrahydrofolate + H+ (R01655, EC 3.5.4.9). Catalysed by methylenetetrahydrofolate dehydrogenase (NADP+) / methenyltetrahydrofolate cyclohydrolase: APZ00_21060, APZ00_22740.
Step 4: 10-Formyltetrahydrofolate => Tetrahydrofolate. Tetrahydrofolate + Formate + ATP <=> ADP + Orthophosphate + 10-Formyltetrahydrofolate (R00943, EC 6.3.4.3). Catalysed by formate--tetrahydrofolate ligase: APZ00_22730.

Lipoic acid biosynthesis, plants and bacteria, octanoyl-ACP => dihydrolipoyl-E2/H (module M00881, complete in this genome)
Step 1: Octanoyl-[acp] => [Lipoyl-carrier protein E2]-N6-octanoyl-L-lysine. Octanoyl-[acp] + Lipoyl-carrier protein E2 <=> [Lipoyl-carrier protein E2]-N6-octanoyl-L-lysine + Acyl-carrier protein (R12427, EC 2.3.1.181). Catalysed by lipoyl(octanoyl) transferase: APZ00_21205.
Step 2: [Lipoyl-carrier protein E2]-N6-octanoyl-L-lysine => Enzyme N6-(dihydrolipoyl)lysine. [Lipoyl-carrier protein E2]-N6-octanoyl-L-lysine + [Fe-S] cluster scaffold protein carrying a [4Fe-4S]2+ cluster + 2 S-Adenosyl-L-methionine + 2 Reduced [2Fe-2S] ferredoxin + 8 H+ <=> Enzyme N6-(dihydrolipoyl)lysine + [Fe-S] cluster scaffold protein + 2 Hydrogen sulfide + 4 Fe2+ + 2 L-Methionine + 2 5'-Deoxyadenosine + 2 Oxidized [2Fe-2S] ferredoxin (R12423, EC 2.8.1.8). Catalysed by lipoyl synthase: APZ00_18095.
Step 3: From the substrate of step 1: Octanoyl-[acp] => [Glycine cleavage system H]-N6-octanoyl-L-lysine. Octanoyl-[acp] + Glycine cleavage system H <=> [Glycine cleavage system H]-N6-octanoyl-L-lysine + Acyl-carrier protein (R12428, EC 2.3.1.181). Catalysed by lipoyl(octanoyl) transferase: APZ00_21205.
Step 4: [Glycine cleavage system H]-N6-octanoyl-L-lysine => Dihydrolipoylprotein. [Glycine cleavage system H]-N6-octanoyl-L-lysine + [Fe-S] cluster scaffold protein carrying a [4Fe-4S]2+ cluster + 2 S-Adenosyl-L-methionine + 2 Reduced [2Fe-2S] ferredoxin + 8 H+ <=> Dihydrolipoylprotein + [Fe-S] cluster scaffold protein + 2 Hydrogen sulfide + 4 Fe2+ + 2 L-Methionine + 2 5'-Deoxyadenosine + 2 Oxidized [2Fe-2S] ferredoxin (R12424, EC 2.8.1.8). Catalysed by lipoyl synthase: APZ00_18095.

Glutathione biosynthesis, glutamate => glutathione (module M00118, complete in this genome)
Step 1: L-Glutamate => gamma-L-Glutamyl-L-cysteine. ATP + L-Glutamate + L-Cysteine <=> ADP + Orthophosphate + gamma-L-Glutamyl-L-cysteine (R00894, EC 6.3.2.2). Catalysed by glutamate---cysteine ligase: APZ00_01620.
Step 2: gamma-L-Glutamyl-L-cysteine => Glutathione. ATP + gamma-L-Glutamyl-L-cysteine + Glycine <=> ADP + Orthophosphate + Glutathione (R00497, EC 6.3.2.3). Catalysed by glutathione synthase: APZ00_06360.

Cobalamin biosynthesis, anaerobic, uroporphyrinogen III => sirohydrochlorin => cobyrinate a,c-diamide (module M00924, partly present)
Step 1: Uroporphyrinogen III => Precorrin 2. Reaction R03194 (APZ00_02045, APZ00_12130, APZ00_04170), as in step 1 of module M00925.
Step 2: Precorrin 2 => Sirohydrochlorin. Precorrin 2 + NAD+ <=> Sirohydrochlorin + NADH + H+ (R03947, EC 1.3.1.76). Catalysed by uroporphyrin-III C-methyltransferase / precorrin-2 dehydrogenase / sirohydrochlorin ferrochelatase: APZ00_02045, APZ00_12130.
Step 3: Sirohydrochlorin => Cobalt-sirohydrochlorin. Reaction R05807. No gene is listed for this step.
Step 4: Cobalt-sirohydrochlorin => Cobalt-factor III. Cobalt-sirohydrochlorin + S-Adenosyl-L-methionine <=> Cobalt-factor III + S-Adenosyl-L-homocysteine (R05808, EC 2.1.1.151). Catalysed by precorrin-2/cobalt-factor-2 C20-methyltransferase: APZ00_04940.
Step 5: Cobalt-factor III => Cobalt-precorrin 4. S-Adenosyl-L-methionine + Cobalt-factor III + Reduced acceptor <=> S-Adenosyl-L-homocysteine + Cobalt-precorrin 4 + Acceptor (R11580, EC 2.1.1.272). Catalysed by precorrin-3B C17-methyltransferase / cobalt-factor III methyltransferase: APZ00_04945.
Step 6: Cobalt-precorrin 4 => Cobalt-precorrin 5A. Cobalt-precorrin 4 + S-Adenosyl-L-methionine <=> Cobalt-precorrin 5A + S-Adenosyl-L-homocysteine (R05810, EC 2.1.1.271). Catalysed by precorrin-4/cobalt-precorrin-4 C11-methyltransferase: APZ00_04960.
Step 7: Cobalt-precorrin 5A => Cobalt-precorrin 5B. Cobalt-precorrin 5A + H2O <=> Cobalt-precorrin 5B + Acetaldehyde (R07772, EC 3.7.1.12). Catalysed by cobalt-precorrin 5A hydrolase: APZ00_04125.
Step 8: Cobalt-precorrin 5B => Cobalt-precorrin 6. Reaction R07773. No gene is listed for this step.
Step 9: Cobalt-precorrin 6 => Cobalt-dihydro-precorrin 6. Cobalt-precorrin 6 + NADH + H+ <=> Cobalt-dihydro-precorrin 6 + NAD+ (R05812, EC 1.3.1.106). Catalysed by precorrin-6A/cobalt-precorrin-6A reductase: APZ00_04950.
Step 10: Cobalt-dihydro-precorrin 6 => Cobalt-precorrin 7. Cobalt-dihydro-precorrin 6 + S-Adenosyl-L-methionine <=> Cobalt-precorrin 7 + S-Adenosyl-L-homocysteine + CO2 (R07774, EC 2.1.1.196). Catalysed by precorrin-6B C5,15-methyltransferase / cobalt-precorrin-6B C5,C15-methyltransferase: APZ00_04955.
Step 11: Cobalt-precorrin 7 => Cobalt-precorrin 8. Cobalt-precorrin 7 + S-Adenosyl-L-methionine <=> Cobalt-precorrin 8 + S-Adenosyl-L-homocysteine (R07775, EC 2.1.1.289). Catalysed by precorrin-6B C5,15-methyltransferase / cobalt-precorrin-6B C5,C15-methyltransferase: APZ00_04955.
Step 12: Cobalt-precorrin 8 <=> Cobyrinate (R05814, EC 5.4.99.60). Catalysed by precorrin-8X/cobalt-precorrin-8 methylmutase: cobH.
Step 13: Cobyrinate => Cob(II)yrinate a,c diamide. Cobyrinate + 2 L-Glutamine + 2 ATP + 2 H2O <=> Cob(II)yrinate a,c diamide + 2 L-Glutamate + 2 ADP + 2 Orthophosphate (R05815, EC 6.3.5.11). Catalysed by cobyrinic acid a,c-diamide synthase: APZ00_04165.

Heme biosynthesis, plants and bacteria, glutamate => heme (module M00121, partly present)
Step 1: L-Glutamate => L-Glutamyl-tRNA(Glu). tRNA(Glu) + L-Glutamate + ATP <=> L-Glutamyl-tRNA(Glu) + Diphosphate + AMP (R05578, EC 6.1.1.17). Catalysed by glutamyl-tRNA synthetase: APZ00_17690, APZ00_22610.
Step 2: L-Glutamyl-tRNA(Glu) => (S)-4-Amino-5-oxopentanoate. Reaction R04109. No gene is listed for this step.
Step 3: (S)-4-Amino-5-oxopentanoate => 5-Aminolevulinate. Reaction R02272. No gene is listed for this step.
Step 4: 5-Aminolevulinate => Porphobilinogen. 2 5-Aminolevulinate <=> Porphobilinogen + 2 H2O (R00036, EC 4.2.1.24). Catalysed by porphobilinogen synthase: APZ00_22085.
Step 5: Porphobilinogen => Hydroxymethylbilane. 4 Porphobilinogen + H2O <=> Hydroxymethylbilane + 4 Ammonia (R00084, EC 2.5.1.61). Catalysed by hydroxymethylbilane synthase: APZ00_07960.
Step 6: Hydroxymethylbilane => Uroporphyrinogen III. Hydroxymethylbilane <=> Uroporphyrinogen III + H2O (R03165, EC 4.2.1.75). Catalysed by uroporphyrinogen-III synthase: APZ00_07965.
Step 7: Uroporphyrinogen III => Coproporphyrinogen III. Uroporphyrinogen III <=> Coproporphyrinogen III + 4 CO2 (R03197, EC 4.1.1.37). Catalysed by uroporphyrinogen decarboxylase: APZ00_06530.
Step 8: Coproporphyrinogen III => Protoporphyrinogen IX. Coproporphyrinogen III + Oxygen <=> Protoporphyrinogen IX + 2 CO2 + 2 H2O (R03220, EC 1.3.3.3). Catalysed by coproporphyrinogen III oxidase: APZ00_13340. Alternatively: Coproporphyrinogen III + 2 S-Adenosyl-L-methionine <=> Protoporphyrinogen IX + 2 CO2 + 2 L-Methionine + 2 5'-Deoxyadenosine (R06895, EC 1.3.98.3). Catalysed by oxygen-independent coproporphyrinogen III oxidase: APZ00_00230.
Step 9: Protoporphyrinogen IX => Protoporphyrin. Protoporphyrinogen IX + 3 Acceptor <=> Protoporphyrin + 3 Reduced acceptor (R12605, EC 1.3.99.-). Catalysed by protoporphyrinogen IX oxidase: APZ00_06535, APZ00_11465.
Step 10: Protoporphyrin => Heme. Protoporphyrin + Fe2+ <=> Heme + 2 H+ (R00310, EC 4.98.1.1). Catalysed by protoporphyrin/coproporphyrin ferrochelatase: hemH (APZ00_09145).

Cobalamin biosynthesis, cobyrinate a,c-diamide => cobalamin (module M00122, partly present)
Step 1: Cob(II)yrinate a,c diamide => Adenosyl cobyrinate a,c diamide. 2 ATP + 2 Cob(II)yrinate a,c diamide + [Reduced NADPH---hemoprotein reductase] <=> 2 Triphosphate + 2 Adenosyl cobyrinate a,c diamide + [Oxidized NADPH---hemoprotein reductase] (R12184, EC 2.5.1.17). Catalysed by cob(I)alamin adenosyltransferase: APZ00_06730; cob(I)alamin adenosyltransferase: APZ00_21335.
Step 2: Adenosyl cobyrinate a,c diamide => Adenosyl cobyrinate hexaamide. Adenosyl cobyrinate a,c diamide + 4 L-Glutamine + 4 ATP + 4 H2O <=> Adenosyl cobyrinate hexaamide + 4 L-Glutamate + 4 Orthophosphate + 4 ADP (R05225, EC 6.3.5.10). Catalysed by adenosylcobyric acid synthase: APZ00_21330.
Step 3: Adenosyl cobyrinate hexaamide => Adenosyl cobinamide. ATP + Adenosyl cobyrinate hexaamide + (R)-1-Aminopropan-2-ol <=> ADP + Orthophosphate + Adenosyl cobinamide (R07302, EC 6.3.1.10). Catalysed by cobalamin biosynthesis protein CobC: APZ00_21450; adenosylcobinamide-phosphate synthase: APZ00_21455.
Step 4: Adenosyl cobinamide => Adenosyl cobinamide phosphate. Adenosyl cobinamide + ATP <=> Adenosyl cobinamide phosphate + ADP (R05221, EC 2.7.1.156). Catalysed by adenosylcobinamide kinase / adenosylcobinamide-phosphate guanylyltransferase: APZ00_21350. Alternatively: Adenosyl cobinamide + GTP <=> Adenosyl cobinamide phosphate + GDP (R06558, EC 2.7.1.156). Catalysed by adenosylcobinamide kinase / adenosylcobinamide-phosphate guanylyltransferase: APZ00_21350.
Alternative to steps 3-4: Adenosyl cobyrinate hexaamide => Adenosyl cobinamide phosphate. Adenosyl cobyrinate hexaamide + D-1-Aminopropan-2-ol O-phosphate + ATP <=> Adenosyl cobinamide phosphate + ADP + Orthophosphate (R06529, EC 6.3.1.10). Catalysed by cobalamin biosynthesis protein CobC: APZ00_21450; adenosylcobinamide-phosphate synthase: APZ00_21455.
Step 5: Adenosyl cobinamide phosphate => Adenosine-GDP-cobinamide. Adenosyl cobinamide phosphate + GTP <=> Adenosine-GDP-cobinamide + Diphosphate (R05222, EC 2.7.7.62). Catalysed by adenosylcobinamide kinase / adenosylcobinamide-phosphate guanylyltransferase: APZ00_21350.
Step 6: New starting compound: Dimethylbenzimidazole => N1-(5-Phospho-alpha-D-ribosyl)-5,6-dimethylbenzimidazole. Nicotinate D-ribonucleotide + Dimethylbenzimidazole <=> Nicotinate + N1-(5-Phospho-alpha-D-ribosyl)-5,6-dimethylbenzimidazole + H+ (R04148, EC 2.4.2.21). Catalysed by nicotinate-nucleotide--dimethylbenzimidazole phosphoribosyltransferase: APZ00_22770.
Step 7: N1-(5-Phospho-alpha-D-ribosyl)-5,6-dimethylbenzimidazole => alpha-Ribazole. Reaction R04594. No gene is listed for this step.
Step 8: Adenosine-GDP-cobinamide + alpha-Ribazole => Cobamide coenzyme. Cobamide coenzyme + GMP <=> Adenosine-GDP-cobinamide + alpha-Ribazole (R05223, EC 2.7.8.26). Catalysed by adenosylcobinamide-GDP ribazoletransferase: APZ00_22775.

Riboflavin biosynthesis, plants and bacteria, GTP => riboflavin/FMN/FAD (module M00125, partly present)
Step 1: GTP => 2,5-Diamino-6-(5-phospho-D-ribosylamino)pyrimidin-4(3H)-one. GTP + 4 H2O <=> Formate + 2,5-Diamino-6-(5-phospho-D-ribosylamino)pyrimidin-4(3H)-one + 2 Orthophosphate (R00425, EC 3.5.4.25). Catalysed by 3,4-dihydroxy 2-butanone 4-phosphate synthase / GTP cyclohydrolase II: APZ00_01685.
Step 2: 2,5-Diamino-6-(5-phospho-D-ribosylamino)pyrimidin-4(3H)-one => 5-Amino-6-(5'-phosphoribosylamino)uracil. 2,5-Diamino-6-(5-phospho-D-ribosylamino)pyrimidin-4(3H)-one + H2O <=> 5-Amino-6-(5'-phosphoribosylamino)uracil + Ammonia (R03459, EC 3.5.4.26). Catalysed by diaminohydroxyphosphoribosylaminopyrimidine deaminase / 5-amino-6-(5-phosphoribosylamino)uracil reductase: APZ00_22025.
Step 3: 5-Amino-6-(5'-phosphoribosylamino)uracil => 5-Amino-6-(5'-phospho-D-ribitylamino)uracil. 5-Amino-6-(5'-phospho-D-ribitylamino)uracil + NADP+ <=> 5-Amino-6-(5'-phosphoribosylamino)uracil + NADPH + H+ (R03458, EC 1.1.1.193). Catalysed by diaminohydroxyphosphoribosylaminopyrimidine deaminase / 5-amino-6-(5-phosphoribosylamino)uracil reductase: APZ00_22025.
Step 4: 5-Amino-6-(5'-phospho-D-ribitylamino)uracil => 5-Amino-6-(1-D-ribitylamino)uracil. Reaction R07280. No gene is listed for this step.
Step 5: New starting compound: D-Ribulose 5-phosphate => L-3,4-Dihydroxybutan-2-one 4-phosphate. D-Ribulose 5-phosphate <=> L-3,4-Dihydroxybutan-2-one 4-phosphate + Formate (R07281, EC 4.1.99.12). Catalysed by 3,4-dihydroxy 2-butanone 4-phosphate synthase / GTP cyclohydrolase II: APZ00_01685.
Step 6: 5-Amino-6-(1-D-ribitylamino)uracil + L-3,4-Dihydroxybutan-2-one 4-phosphate => 6,7-Dimethyl-8-(D-ribityl)lumazine. 5-Amino-6-(1-D-ribitylamino)uracil + L-3,4-Dihydroxybutan-2-one 4-phosphate <=> 6,7-Dimethyl-8-(D-ribityl)lumazine + 2 H2O + Orthophosphate (R04457, EC 2.5.1.78). Catalysed by 6,7-dimethyl-8-ribityllumazine synthase: APZ00_22015.
Step 7: 6,7-Dimethyl-8-(D-ribityl)lumazine => Riboflavin. 2 6,7-Dimethyl-8-(D-ribityl)lumazine <=> Riboflavin + 5-Amino-6-(1-D-ribitylamino)uracil (R00066, EC 2.5.1.9). Catalysed by riboflavin synthase: APZ00_22020.
Step 8: Riboflavin => FMN. ATP + Riboflavin <=> ADP + FMN (R00549, EC 2.7.1.26). Catalysed by riboflavin kinase / FMN adenylyltransferase: APZ00_01260.
Step 9: FMN => FAD. ATP + FMN <=> Diphosphate + FAD (R00161, EC 2.7.7.2). Catalysed by riboflavin kinase / FMN adenylyltransferase: APZ00_01260.

Pimeloyl-ACP biosynthesis, BioC-BioH pathway, malonyl-ACP => pimeloyl-ACP (module M00572, partly present)
Step 1: Malonyl-[acyl-carrier protein] => Malonyl-[acp] methyl ester. Reaction R09543. No gene is listed for this step.
Step 2: Malonyl-[acp] methyl ester => 3-Ketoglutaryl-[acp] methyl ester. Malonyl-[acp] methyl ester + Malonyl-[acyl-carrier protein] <=> 3-Ketoglutaryl-[acp] methyl ester + CO2 + Acyl-carrier protein (R10115, EC 2.3.1.179, 2.3.1.41). Catalysed by 3-oxoacyl-[acyl-carrier-protein] synthase I: APZ00_06485; 3-oxoacyl-[acyl-carrier-protein] synthase II: APZ00_19185.
Step 3: 3-Ketoglutaryl-[acp] methyl ester => 3-Hydroxyglutaryl-[acp] methyl ester. 3-Ketoglutaryl-[acp] methyl ester + NADPH + H+ <=> 3-Hydroxyglutaryl-[acp] methyl ester + NADP+ (R10116, EC 1.1.1.100). Catalysed by 3-oxoacyl-[acyl-carrier protein] reductase: fabG (APZ00_02055), APZ00_08435, APZ00_10105, APZ00_17855, APZ00_19195.
Step 4: 3-Hydroxyglutaryl-[acp] methyl ester => Enoylglutaryl-[acp] methyl ester. 3-Hydroxyglutaryl-[acp] methyl ester <=> Enoylglutaryl-[acp] methyl ester + H2O (R10117, EC 4.2.1.59). Catalysed by 3-hydroxyacyl-[acyl-carrier-protein] dehydratase: APZ00_17660.
Step 5: Enoylglutaryl-[acp] methyl ester => Glutaryl-[acp] methyl ester. Enoylglutaryl-[acp] methyl ester + NADPH + H+ <=> Glutaryl-[acp] methyl ester + NADP+ (R10118, EC 1.3.1.10). Catalysed by enoyl-[acyl-carrier protein] reductase I: APZ00_01660, APZ00_06490, APZ00_16640.
